AGORA2 Bacteroides sp 2 1 22: Thiamine metabolism
Organism: Bacteroides sp 2 1 22
11 reactions and 14 genes.

1. 4-amino-5-hydroxymethyl-2-methylpyrimidine synthetase
   5-amino-1-(5-phospho-D-ribosyl)imidazole + H2O => 4-Amino-5-hydroxymethyl-2-methylpyrimidine + glycolaldehyde + 0.5 O2 + phosphate  (cytosol)
   Genes: 469588.3.peg.1945
   MetaNetX MNXR80464

2. hydroxymethylpyrimidine kinase (ATP), EC 2.7.1.49
   4-Amino-5-hydroxymethyl-2-methylpyrimidine + ATP => 4-Amino-2-methyl-5-phosphomethylpyrimidine + ADP + H+  (cytosol)
   Genes: 469588.3.peg.2079
   MetaNetX MNXR2985

3. phosphomethylpyrimidine kinase, EC 2.7.4.7
   4-Amino-2-methyl-5-phosphomethylpyrimidine + ATP => 2-Methyl-4-amino-5-hydroxymethylpyrimidine diphosphate + ADP  (cytosol)
   Genes: 469588.3.2079_18.peg
   MetaNetX MNXR69768

4. thiamine-phosphate diphosphorylase, EC 2.5.1.3
   2-Methyl-4-amino-5-hydroxymethylpyrimidine diphosphate + 4-Methyl-5-(2-phosphoethyl)-thiazole + H+ => Diphosphate + Thiamin monophosphate  (cytosol)
   Genes: 469588.3.peg.1942 or 469588.3.peg.1947
   MetaNetX MNXR55960

5. thiamine-phosphate kinase, EC 2.7.4.16
   ATP + Thiamin monophosphate => ADP + Thiamine diphosphate  (cytosol)
   Genes: 469588.3.peg.4178

6. Thiamine-phosphate diphosphorylase
   2-Methyl-4-amino-5-hydroxymethylpyrimidine diphosphate + 4-Methyl-5-[2-(phosphonooxy)ethyl]-1,3-thiazole-2-carboxylate + 2 H+ <=> CO2 + Diphosphate + Thiamin monophosphate  (cytosol)
   Genes: 469588.3.1947_5.peg

7. 4-amino-2-methyl-5-phosphomethylpyrimidine synthetase
   5-amino-1-(5-phospho-D-ribosyl)imidazole + H2O + NAD+ => 4-Amino-2-methyl-5-phosphomethylpyrimidine + 2 Formate + 3 H+ + NADH  (cytosol)
   Genes: 469588.3.peg.1945
   MetaNetX MNXR68362

8. 4-amino-2-methyl-5-phosphomethylpyrimidine synthetase
   5-amino-1-(5-phospho-D-ribosyl)imidazole + S-Adenosyl-L-methionine => 4-Amino-2-methyl-5-phosphomethylpyrimidine + carbon monoxide + 5-Deoxyadenosine + Formate + 2 H+ + L-methionine  (cytosol)
   Genes: 469588.3.1945_16.peg

9. Thiazole synthase
   1-deoxy-D-xylulose 5-phosphate + Iminoglycine + Thiocarboxy-[ThiS protein] <=> 2-[(2R,5Z)-2-Carboxy-4-methylthiazol-5(2H)-ylidene]ethyl phosphate + 2 H2O + H+ + [ThiS protein]  (cytosol)
   Genes: 469588.3.1946.peg

10. thiazole phosphate synthesis
   ATP + L-cysteine + 1-deoxy-D-xylulose 5-phosphate + L-tyrosine => 4-Hydroxy-benzyl alcohol + 4-Methyl-5-(2-phosphoethyl)-thiazole + L-alanine + AMP + CO2 + H2O + H+ + Diphosphate  (cytosol)
   Genes: 469588.3.peg.1943 and 469588.3.peg.1944 and 469588.3.peg.1946 and 469588.3.peg.1948
   MetaNetX MNXR69971

11. Thiamin Pyrophosphokinase (Ec 2.7.6.2)
   ATP + Thiamin => AMP + H+ + Thiamine diphosphate  (cytosol)
   Genes: 469588.3.peg.1214
   KEGG R00619; MetaNetX MNXR104886